Results_151006_Aerobic_0.25_iMM904_NADcorrected_1127_FTHFLm_g_m_n_c (tlawrence3/Tasmanian-Devil): Alternate Carbon Metabolism
Organism: Saccharomyces cerevisiae S288C
15 reactions and 20 genes.
The model file names no subsystems; reactions are grouped by the subsystem or pathway that their identifiers have in BiGG, VMH, KEGG or MetaCyc, so a group may be only a fragment of its pathway.

- 2 Acetaldehyde => R Acetoin in the cytosol. Acetaldehyde condensation, encoded by PDC1 or PDC6 or PDC5.
- Acetaldehyde => Acetate in the cytosol. Aldehyde dehydrogenase (acetaldehyde, NADP) (EC 1.2.1.-, 1.2.1.4, 1.2.1.5), encoded by ALD6.
- D Glucosamine 6 phosphate => D Fructose 6 phosphate in the cytosol. Glucosamine-6-phosphate deaminase (EC 3.5.99.6), no gene assigned.
- D Mannose 6 phosphate <=> D Fructose 6 phosphate in the cytosol. Mannose-6-phosphate isomerase (EC 5.3.1.8), encoded by PMI40.
- UDPglucose => 1 4 alpha D Glucosyl n + UMP in the cytosol. Glycogen  starch  synthase, encoded by (GLG1 and GSY1) or (GLG2 and GSY1) or (GLG1 and GSY2) or (GLG2 and GSY2).
- 1 4 alpha D Glucosyl n => Glycogen in the cytosol. 1 4 alpha glucan branching enzyme, encoded by GLC3.
- Glycogen => D_Glucose in the cytosol. Glucan 1 4 alpha glucosidase, encoded by GDB1.
- D_Mannose => D Mannose 6 phosphate in the cytosol. Hexokinase (D-mannose:ATP) (EC 2.7.1.1, 2.7.1.7), encoded by HXK1 or HXK2.
- D_Fructose => D Fructose 6 phosphate in the cytosol. Hexokinase (D-fructose:ATP) (EC 2.7.1.1, 2.7.1.4), encoded by HXK1 or HXK2.
- L_Lactaldehyde => L_Lactate in the cytosol. Lactaldehyde dehydrogenase (EC 1.2.1.22), no gene assigned.
- D Glucose 1 phosphate <=> D Glucose 6 phosphate in the cytosol. Phosphoglucomutase (EC 5.4.2.2, 5.4.2.5, 5.4.2.8), encoded by PGM1 or PGM2.
- alpha D Ribose 1 phosphate <=> alpha D Ribose 5 phosphate in the cytosol. Phosphopentomutase (EC 5.4.2, 5.4.2.2, 5.4.2.7), encoded by PGM1 or PGM2.
- Trehalose => 2 D_Glucose in the cytosol. Alpha,alpha-trehalase (EC 3.2.1.28), encoded by NTH1 or NTH2.
- Glycerol 3 phosphate => Glycerol in the cytosol. Glycerol-3-phosphatase (EC 3.1.3.2, 3.1.3.21), encoded by GPP2 or GPP1.
- Glycerol => Glycerol 3 phosphate in the cytosol. Glycerol kinase (EC 2.7.1.30), encoded by GUT1.

Genes: PDC1, PDC6, PDC5, ALD6, GPP2, GPP1, GLC3, GDB1, GLG1, GSY1, GLG2, GSY2, GUT1, HXK1, HXK2, PMI40, PGM1, PGM2, NTH1, NTH2